RA10 (SystemsBioinformatics/pub-data): protocatechuate degradation I (meta-cleavage pathway)
Organism: Pseudomonas putida KT2440
3 reactions and 4 genes.

reaction | equation | compartment | EC | gene rule | PMID
RXN-9983: 4-oxalomesaconate tautomerase | (1E)-4-oxobut-1-ene-1,2,4-tricarboxylate <-> (1E,3E)-4-hydroxybuta-1,3-diene-1,2,4-tricarboxylate | system | 5.3.2.8 | PP_2055 or PP_2513 | -
RXN-2463: 4-oxalmesaconate hydratase;4-carboxy-2-hydroxymuconate hydratase;4-oxalomesaconate hydratase | 2-hydroxy-4-oxobutane-1,2,4-tricarboxylate <-> (1E,3E)-4-hydroxybuta-1,3-diene-1,2,4-tricarboxylate + H2O | system | 4.2.1.83 | PP_2515 | -
RXN-2464: 4-carboxy-4-hydroxy-2-oxoadipate aldolase;4-oxalocitramalate aldolase | 2-hydroxy-4-oxobutane-1,2,4-tricarboxylate <-> oxaloacetate + pyruvate | system | 4.1.3.17 | PP_2514 | -